One subsystem of SRR9275409.asm1 (Gibbons-Lab/2021_microbiome_course_data), a genome-scale metabolic model of an organism or community that the file does not name: 4 reactions and 9 genes.
The model file names no subsystems; reactions are grouped by the subsystem or pathway that their identifiers have in BiGG, VMH, KEGG or MetaCyc, so a group may be only a fragment of its pathway.

reaction | equation | compartment | EC | gene rule | PMID
FRD5 | Fumarate + Menaquinol 6 => Menaquinone 6 + Succinate | cytosol | 1.3.99.1 | k141_88_62 | -
2-oxoglutarate synthase (rev) | 2-Oxoglutarate + Coenzyme A + Oxidized ferredoxin => H+ + CO2 + Reduced ferredoxin + Succinyl-CoA | cytosol | 1.2.7.3 | k141_88_193 and k141_88_194 | -
Pyruvate carboxylase | ATP + Bicarbonate + Pyruvate => ADP + H+ + Oxaloacetate + Phosphate | cytosol | 6.4.1.1 | k141_68_31 or k141_69_2 or k141_9_9 or (k141_132_1 and k141_68_31) or (k141_68_31 and k141_69_3) | -
Pyruvate dehydrogenase (dihydrolipoamide dehydrogenase) reversible | Dihydrolipoamide + Nicotinamide adenine dinucleotide => H+ + Lipoamide + Nicotinamide adenine dinucleotide - reduced | cytosol | 1.8.1.4 | k141_88_67 | -

Subsystem: TCA cycle